GCA_000156175.1 (dienerlab/2026_strain_course): bile acid 7alpha-dehydroxylation
Organism: an organism or community that the file does not name
4 reactions and 1 gene.

reaction | equation | compartment | EC | gene rule | PMID
BAIAEUBSP-RXN | NAD + Choloyl-CoA ⇌ 2 H+ + NADH + 3-dehydrocholoyl-CoA | cytosol | 1.1.1.395 | - | -
BAI3OXO-OXRED-RXN | NAD + 3-dehydrocholoyl-CoA → H+ + NADH + 3-dehydro-delta4-choloyl-CoA | cytosol | 1.3.1.115 | GG692710_1_1061 | -
3-hydroxy bile acid-CoA-ester 3-dehydrogenase | NAD + Chenodeoxycholoyl-CoA ⇌ 2 H+ + NADH + 3-dehydrochenodeoxycholoyl-CoA | cytosol | 1.1.1.395 | - | -
3-oxocholoyl-CoA 4-desaturase | NAD + 3-dehydrochenodeoxycholoyl-CoA ⇌ H+ + NADH + 7alpha-hydroxy-3-oxochol-4-en-24-oyl-CoA | cytosol | 1.3.1.115 | GG692710_1_1061 | -